Cardiolipin Biosynthesis CL(i-12:0/a-17:0/a-17:0/i-14:0) (SMP0050153, PW051061)

Organism: Homo sapiens
Category: Disease

Description:
Cardiolipin (CL) is an important component of the inner mitochondrial membrane where it constitutes about 20% of the total lipid composition. It is essential for the optimal function of numerous enzymes that are involved in mitochondrial energy metabolism. (Wikipedia) Cardiolipin biosynthesis occurs mainly in the mitochondria, but there also exists an alternative synthesis route for CDP-diacylglycerol that takes place in the endoplasmic reticulum. This second route may supplement this pathway. All membrane-localized enzymes are coloured dark green in the image. First, dihydroxyacetone phosphate (or glycerone phosphate) from glycolysis is used by the cytosolic enzyme glycerol-3-phosphate dehydrogenase [NAD(+)] to synthesize sn-glycerol 3-phosphate. Second, the mitochondrial outer membrane enzyme glycerol-3-phosphate acyltransferase esterifies an acyl-group to the sn-1 position of sn-glycerol 3-phosphate to form 1-acyl-sn-glycerol 3-phosphate (lysophosphatidic acid or LPA). Third, the enzyme 1-acyl-sn-glycerol-3-phosphate acyltransferase converts LPA into phosphatidic acid (PA or 1,2-diacyl-sn-glycerol 3-phosphate) by esterifying an acyl-group to the sn-2 position of the glycerol backbone. PA is then transferred to the inner mitochondrial membrane to continue cardiolipin synthesis. Fourth, magnesium-dependent phosphatidate cytidylyltransferase catalyzes the conversion of PA into CDP-diacylglycerol. Fifth, CDP-diacylglycerol--glycerol-3-phosphate 3-phosphatidyltransferase synthesizes phosphatidylglycerophosphate (PGP). Sixth, phosphatidylglycerophosphatase and protein-tyrosine phosphatase dephosphorylates PGP to form phosphatidylglycerol (PG). Last, cardiolipin synthase catalyzes the synthesis of cardiolipin by transferring a phosphatidyl group from a second CDP-diacylglycerol to PG. It requires a divalent metal cation cofactor. Newly synthesized cardiolipins undergo remodeling, a process carried out by the enzyme tafazzin. A mutated tafazzin gene disrupts this post-synthetic remodeling and causes Barth syndrome (BTHS), an X-linked human disease (PMID: 16973164). BTHS patients seem to lack acyl specificity and consequently, many potential cardiolipin species can exist (PMID: 16226238).

Reactions and transport:
1. NADH + Dihydroxyacetone phosphate + Hydrogen Ion => NAD + Glycerol 3-phosphate; catalyst: Glycerol-3-phosphate dehydrogenase [NAD(+)], cytoplasmic (GPD1)
2. Isododecanoyl-CoA + Glycerol 3-phosphate => Coenzyme A + LPA(i-12:0/0:0); catalyst: Glycerol-3-phosphate acyltransferase 1, mitochondrial (GPAM)
3. LPA(i-12:0/0:0) + Anteisoheptadecanoyl-CoA => Coenzyme A + PA(i-12:0/a-17:0); catalyst: 1-acyl-sn-glycerol-3-phosphate acyltransferase epsilon (AGPAT5)
4. Cytidine triphosphate + PA(i-12:0/a-17:0) => CDP-DG(i-12:0/a-17:0) + Pyrophosphate; catalyst: Phosphatidate cytidylyltransferase 2 (CDS2); EC 2.7.7.41
5. CDP-DG(i-12:0/a-17:0) + Glycerol 3-phosphate => Cytidine monophosphate + PGP(i-12:0/a-17:0); catalyst: CDP-diacylglycerol--glycerol-3-phosphate 3-phosphatidyltransferase, mitochondrial (PGS1); EC 2.7.8.5
6. Water + PGP(i-12:0/a-17:0) => Phosphate + PG(i-12:0/a-17:0); catalyst: Phosphatidylglycerophosphatase and protein-tyrosine phosphatase 1 (PTPMT1)
7. CDP-DG(a-17:0/i-14:0) + PG(i-12:0/a-17:0) => Cytidine monophosphate + CL(i-12:0/a-17:0/a-17:0/i-14:0); catalyst: Cardiolipin synthase (CRLS1)

Linked pathways:
Glycolysis via Dihydroxyacetone phosphate

Proteins:
Phosphatidate cytidylyltransferase 2 (CDS2, O95674); Cardiolipin synthase (CRLS1, Q9UJA2); CDP-diacylglycerol--glycerol-3-phosphate 3-phosphatidyltransferase, mitochondrial (PGS1, Q32NB8); Glycerol-3-phosphate acyltransferase 1, mitochondrial (GPAM, Q9HCL2); Glycerol-3-phosphate dehydrogenase [NAD(+)], cytoplasmic (GPD1, P21695); Phosphatidylglycerophosphatase and protein-tyrosine phosphatase 1 (PTPMT1, Q8WUK0); 1-acyl-sn-glycerol-3-phosphate acyltransferase epsilon (AGPAT5, Q9NUQ2)

Metabolites:
Anteisoheptadecanoyl-CoA; CDP-DG(a-17:0/i-14:0); CDP-DG(i-12:0/a-17:0); CL(i-12:0/a-17:0/a-17:0/i-14:0); Coenzyme A; Cytidine monophosphate; Cytidine triphosphate; Dihydroxyacetone phosphate; Glycerol 3-phosphate; Hydrogen Ion; Isododecanoyl-CoA; LPA(i-12:0/0:0); NAD; NADH; PA(i-12:0/a-17:0); PG(i-12:0/a-17:0); PGP(i-12:0/a-17:0); Phosphate; Pyrophosphate; Water

References:
PMID 16678169, PMID 21173190, PMID 22409430, PMID 18238778, PMID 16460752, PMID 24549054, PMID 7772607, PMID 14702039, PMID 17974005